One subsystem of blankName (saracardoso/Metabolic_Models), a genome-scale metabolic model of Homo sapiens: 6 reactions and 3 genes.

reaction | equation | compartment | EC | gene rule | PMID
Phenylalanine Transaminase, Mitochondrial | AKG + phenylalanine ⇌ glutamate + phenylpyruvate | mitochondria | 2.6.1.58 | GOT2 or TAT | -
Formation of Phenyl-Lactate | NAD+ + Phenyllactate → H+ + NADH + phenylpyruvate | cytosol | 1.1.1.28 | - | - Closed in the default model.
Hydroxylation of 3- (3-Hydroxyphenyl)Propionate | H+ + NADPH + O2 + 3-(3-Hydroxy-Phenyl)Propionate → H2O + NADP+ + 3-(3-Hydroxy-Phenyl)Propionate Hydroxy Derivative | cytosol | 3.1.1.4 | - | 11375750
Glucuronidation of 3- (3-Hydroxyphenyl)Propionate Hydroxy Derivative | UDP-glucuronate + 3-(3-Hydroxy-Phenyl)Propionate Hydroxy Derivative → H+ + UDP + 3-(3-Hydroxy-Phenyl)Propionate Hydroxy Derivative Glucuronide | cytosol | - | - | 11375750
Phenylacetate Coenzyme A Ligase, Mitochondrial | ATP + CoA + phenylacetate → AMP + PPi + phenylacetyl-CoA | mitochondria | - | - | - Closed in the default model.
Glycine-N-Acetyltransferase | glycine + phenylacetyl-CoA → CoA + H+ + phenylacetylglycine | mitochondria | - | GLYAT | 18854818, 21591676 Closed in the default model.

Subsystem: Phenylalanine metabolism